A KEGG organism pathway
Organism: Mycobacterium orygis (Prokaryotes > Bacteria > Actinomycetota > Mycobacterium)
Genes are placed on KEGG's reference pathway by orthology. The organism may not use every step.
Only part of this genome's gene assignments is listed here. (part 3 of 8)

Reaction sequence 17
7. Precorrin 2 <=> Sirohydrochlorin. Precorrin 2 + NAD+ <=> Sirohydrochlorin + NADH + H+ (R03947, EC 1.3.1.76). Catalysed by uroporphyrin-III C-methyltransferase / precorrin-2 dehydrogenase / sirohydrochlorin ferrochelatase: cobA.
8. Sirohydrochlorin <=> Siroheme. Siroheme + 2 H+ <=> Fe2+ + Sirohydrochlorin (R02864, EC 4.99.1.4). Catalysed by uroporphyrin-III C-methyltransferase / precorrin-2 dehydrogenase / sirohydrochlorin ferrochelatase: cobA.

Reaction sequence 18 (genes listed for only part of it)
1. Oxaloacetate + Propanoyl-CoA <=> 2-Methylcitrate. 2-Methylcitrate + CoA <=> Propanoyl-CoA + Oxaloacetate + H2O (R00931, EC 2.3.3.5). Catalysed by 2-methylcitrate synthase: MO_001214.
2. 2-Methylcitrate <=> 2-Methyl-trans-aconitate. Reaction R11263.
3. 2-Methyl-trans-aconitate <=> (Z)-But-2-ene-1,2,3-tricarboxylate. Reaction R11264.
- Alternative to steps 2-3: 2-Methylcitrate <=> (Z)-But-2-ene-1,2,3-tricarboxylate. 2-Methylcitrate <=> (Z)-But-2-ene-1,2,3-tricarboxylate + H2O (R04424, EC 4.2.1.79). Catalysed by 2-methylcitrate dehydratase: prpD (MO_001213).
4. (Z)-But-2-ene-1,2,3-tricarboxylate <=> (2S,3R)-3-Hydroxybutane-1,2,3-tricarboxylate. (2S,3R)-3-Hydroxybutane-1,2,3-tricarboxylate <=> (Z)-But-2-ene-1,2,3-tricarboxylate + H2O (R04425, EC 4.2.1.99). Catalysed by aconitate hydratase A / 2-methylisocitrate dehydratase: acn.
5. (2S,3R)-3-Hydroxybutane-1,2,3-tricarboxylate <=> Succinate. (2S,3R)-3-Hydroxybutane-1,2,3-tricarboxylate <=> Pyruvate + Succinate (R00409, EC 4.1.3.30). Catalysed by isocitrate/methylisocitrate lyase: aceA (MO_000494), aceA (MO_002015).
6. Succinate <=> Fumarate. Reaction R02164 (MO_000263, sdhA, MO_000262, MO_003467, sdhC, MO_003465, frdA, sdhB, MO_001667, frdD), as in step 8 of reaction sequence 4.
7. Fumarate <=> (S)-Malate. Reaction R01082 (MO_001181), as in step 9 of reaction sequence 4.
8. (S)-Malate <=> Oxaloacetate. Reaction R00342 (MO_001331), as in step 10 of reaction sequence 4. Alternatively: Reaction R00361 (mqo), as in step 10 of reaction sequence 4.

Reaction sequence 19
1. D-Fructose 6-phosphate <=> D-Glucosamine 6-phosphate. L-Glutamine + D-Fructose 6-phosphate <=> L-Glutamate + D-Glucosamine 6-phosphate (R00768, EC 2.6.1.16). Catalysed by glutamine---fructose-6-phosphate transaminase (isomerizing): glmS (MO_003595).
2. D-Glucosamine 6-phosphate <=> alpha-D-Glucosamine 1-phosphate. alpha-D-Glucosamine 1-phosphate <=> D-Glucosamine 6-phosphate (R02060, EC 5.4.2.10). Catalysed by phosphoglucosamine mutase: glmM (MO_003600).
3. alpha-D-Glucosamine 1-phosphate <=> N-Acetyl-alpha-D-glucosamine 1-phosphate. Acetyl-CoA + alpha-D-Glucosamine 1-phosphate <=> CoA + N-Acetyl-alpha-D-glucosamine 1-phosphate (R05332, EC 2.3.1.157). Catalysed by bifunctional UDP-N-acetylglucosamine pyrophosphorylase / glucosamine-1-phosphate N-acetyltransferase: glmU (MO_001093).
4. N-Acetyl-alpha-D-glucosamine 1-phosphate <=> UDP-N-acetyl-alpha-D-glucosamine. UTP + N-Acetyl-alpha-D-glucosamine 1-phosphate <=> Diphosphate + UDP-N-acetyl-alpha-D-glucosamine (R00416, EC 2.7.7.23). Catalysed by bifunctional UDP-N-acetylglucosamine pyrophosphorylase / glucosamine-1-phosphate N-acetyltransferase: glmU.
5. UDP-N-acetyl-alpha-D-glucosamine <=> UDP-N-acetyl-3-(1-carboxyvinyl)-D-glucosamine. Phosphoenolpyruvate + UDP-N-acetyl-alpha-D-glucosamine <=> UDP-N-acetyl-3-(1-carboxyvinyl)-D-glucosamine + Orthophosphate (R00660, EC 2.5.1.7). Catalysed by UDP-N-acetylglucosamine 1-carboxyvinyltransferase: murA (MO_001410).
6. UDP-N-acetyl-3-(1-carboxyvinyl)-D-glucosamine <=> UDP-N-acetylmuramate. UDP-N-acetylmuramate + NAD+ <=> UDP-N-acetyl-3-(1-carboxyvinyl)-D-glucosamine + NADH + H+ (R03191, EC 1.3.1.98). Catalysed by UDP-N-acetylmuramate dehydrogenase: MO_000510. Alternatively: UDP-N-acetylmuramate + NADP+ <=> UDP-N-acetyl-3-(1-carboxyvinyl)-D-glucosamine + NADPH + H+ (R03192, EC 1.3.1.98). Catalysed by UDP-N-acetylmuramate dehydrogenase: MO_000510.

Reaction sequence 20
1. Acetyl-CoA + Oxaloacetate <=> Citrate. Reaction R00351 (MO_000949, MO_000955, MO_001214), as in step 1 of reaction sequence 4.
2. Citrate <=> cis-Aconitate. Reaction R01325 (acn), as in step 2 of reaction sequence 4.
3. cis-Aconitate <=> Isocitrate. Reaction R01900 (acn), as in step 2 of reaction sequence 4.
4. Isocitrate <=> Glyoxylate. Isocitrate <=> Succinate + Glyoxylate (R00479, EC 4.1.3.1). Catalysed by isocitrate/methylisocitrate lyase: aceA.
5. Acetyl-CoA + Glyoxylate <=> (S)-Malate. (S)-Malate + CoA <=> Acetyl-CoA + H2O + Glyoxylate (R00472, EC 2.3.3.9). Catalysed by malate synthase: MO_001934.
6. (S)-Malate <=> Oxaloacetate. Reaction R00342 (MO_001331), as in step 10 of reaction sequence 4.

Reaction sequence 21
1. Ammonia <=> L-Glutamine. ATP + L-Glutamate + Ammonia <=> ADP + Orthophosphate + L-Glutamine (R00253, EC 6.3.1.2). Catalysed by glutamine synthetase: MO_001976, glnA (MO_002324), MO_002326, MO_002990.
2. L-Glutamine <=> Carbamoyl phosphate. 2 ATP + L-Glutamine + HCO3- + H2O <=> 2 ADP + Orthophosphate + L-Glutamate + Carbamoyl phosphate (R00575, EC 6.3.5.5). Catalysed by carbamoyl-phosphate synthase large subunit: carB (MO_001490); carbamoyl-phosphate synthase small subunit: carA (MO_001489).
3. Carbamoyl phosphate <=> L-Citrulline. Carbamoyl phosphate + L-Ornithine <=> Orthophosphate + L-Citrulline (R01398, EC 2.1.3.3). Catalysed by ornithine carbamoyltransferase: argF (MO_001757).
4. L-Citrulline <=> N-(L-Arginino)succinate. ATP + L-Citrulline + L-Aspartate <=> AMP + Diphosphate + N-(L-Arginino)succinate (R01954, EC 6.3.4.5). Catalysed by argininosuccinate synthase: MO_001759.
5. N-(L-Arginino)succinate <=> L-Arginine. N-(L-Arginino)succinate <=> Fumarate + L-Arginine (R01086, EC 4.3.2.1). Catalysed by argininosuccinate lyase: argH (MO_001760).
6. L-Arginine <=> CO2 + Ammonia. L-Arginine + 2 H2O <=> L-Ornithine + CO2 + 2 Ammonia (R13308, EC 3.5.3.27). Catalysed by arginine dihydrolase: MO_002438.

Reaction sequence 22
1. Very-long-chain acyl-CoA <=> Very-long-chain alpha-carboxyacyl-CoA. ATP + Very-long-chain acyl-CoA + HCO3- <=> ADP + Orthophosphate + Very-long-chain alpha-carboxyacyl-CoA (R13256, EC 6.4.1.-). Catalysed by acetyl-CoA/propionyl-CoA/long-chain acyl-CoA carboxylase, biotin carboxylase, biotin carboxyl carrier protein: MO_003431; propionyl-CoA/long-chain acyl-CoA carboxylase carboxyl transferase subunit: MO_003426; acyl-CoA carboxylase epsilon subunit: MO_003427.
2. New starting compound: Meromycolic acid <=> Meromycoloyl-[acp Pks13]. ATP + Meromycolic acid + Acyl-carrier protein <=> AMP + Diphosphate + Meromycoloyl-[acp Pks13] (R13274, EC 6.2.1.-). Catalysed by fatty acyl-AMP ligase FadD32: fadD32 (MO_003952).
3. Meromycoloyl-[acp Pks13] + Very-long-chain alpha-carboxyacyl-CoA + alpha,alpha-Trehalose <=> Trehalose mycolic-beta-ketoester. Meromycoloyl-[acp] + Very-long-chain alpha-carboxyacyl-CoA + alpha,alpha-Trehalose <=> Trehalose mycolic-beta-ketoester + CoA + CO2 + Acyl-carrier protein (R13275). Catalysed by polyketide synthase 13: pks13 (MO_003951).
4. Trehalose mycolic-beta-ketoester <=> Trehalose monomycolate. Trehalose monomycolate + NADP+ <=> Trehalose mycolic-beta-ketoester + NADPH + H+ (R13276). Catalysed by mycolic acid reductase: cmrA (MO_002630).
5. Trehalose monomycolate <=> Trehalose dimycolate. 2 Trehalose monomycolate <=> alpha,alpha-Trehalose + Trehalose dimycolate (R13277, EC 2.3.1.122). Catalysed by diacylglycerol O-acyltransferase / trehalose O-mycolyltransferase / mycolyltransferase Ag85: ag85C (MO_000140), ag85B (MO_001984), ag85A (MO_003955).
6. From the product of step 4: Trehalose monomycolate <=> mAGP. Trehalose monomycolate + AGP <=> alpha,alpha-Trehalose + mAGP (R13278, EC 2.3.1.-). Catalysed by diacylglycerol O-acyltransferase / trehalose O-mycolyltransferase / mycolyltransferase Ag85: ag85C, ag85B, ag85A.
7. From the product of step 4: Trehalose monomycolate + D-Glucose <=> Glucose monomycolate. Trehalose monomycolate + D-Glucose <=> alpha,alpha-Trehalose + Glucose monomycolate (R13280, EC 2.3.1.-). Catalysed by diacylglycerol O-acyltransferase / trehalose O-mycolyltransferase / mycolyltransferase Ag85: ag85C, ag85B, ag85A.

Reaction sequence 23
1. L-Glutamate <=> N-Acetyl-L-glutamate. Acetyl-CoA + L-Glutamate <=> CoA + N-Acetyl-L-glutamate (R00259, EC 2.3.1.1). Catalysed by amino-acid N-acetyltransferase: MO_002871; glutamate N-acetyltransferase / amino-acid N-acetyltransferase: argJ (MO_001754); N-acetylglutamate synthase: MO_000453.
2. N-Acetyl-L-glutamate <=> N-Acetyl-L-glutamate 5-phosphate. ATP + N-Acetyl-L-glutamate <=> ADP + N-Acetyl-L-glutamate 5-phosphate (R02649, EC 2.7.2.8). Catalysed by acetylglutamate kinase: argB (MO_001755).
3. N-Acetyl-L-glutamate 5-phosphate <=> N-Acetyl-L-glutamate 5-semialdehyde. N-Acetyl-L-glutamate 5-semialdehyde + Orthophosphate + NADP+ <=> N-Acetyl-L-glutamate 5-phosphate + NADPH + H+ (R03443, EC 1.2.1.38). Catalysed by N-acetyl-gamma-glutamyl-phosphate reductase: argC (MO_001753).
4. N-Acetyl-L-glutamate 5-semialdehyde <=> N-Acetylornithine. N-Acetylornithine + 2-Oxoglutarate <=> N-Acetyl-L-glutamate 5-semialdehyde + L-Glutamate (R02283, EC 2.6.1.11). Catalysed by acetylornithine/N-succinyldiaminopimelate aminotransferase: MO_001756.
5. N-Acetylornithine <=> L-Ornithine. N-Acetylornithine + L-Glutamate <=> L-Ornithine + N-Acetyl-L-glutamate (R02282, EC 2.3.1.35). Catalysed by glutamate N-acetyltransferase / amino-acid N-acetyltransferase: argJ.

Reaction sequence 24
1. IMP <=> Xanthosine 5'-phosphate. IMP + NAD+ + H2O <=> Xanthosine 5'-phosphate + NADH + H+ (R01130, EC 1.1.1.205). Catalysed by IMP dehydrogenase: MO_003561, guaB (MO_003562).
2. Xanthosine 5'-phosphate <=> GMP. ATP + Xanthosine 5'-phosphate + Ammonia <=> AMP + Diphosphate + GMP (R01230, EC 6.3.5.2). Catalysed by GMP synthase (glutamine-hydrolysing): guaA (MO_003546). Alternatively: ATP + Xanthosine 5'-phosphate + L-Glutamine + H2O <=> AMP + Diphosphate + GMP + L-Glutamate (R01231, EC 6.3.5.2). Catalysed by GMP synthase (glutamine-hydrolysing): guaA.
3. GMP <=> GDP. ATP + GMP <=> ADP + GDP (R00332, EC 2.7.4.8). Catalysed by guanylate kinase: gmk (MO_001495).
4. GDP <=> GTP. ATP + GDP <=> ADP + GTP (R00330, EC 2.7.4.6). Catalysed by nucleoside-diphosphate kinase: ndk.

Reaction sequence 25
1. UMP <=> UDP. ATP + UMP <=> ADP + UDP (R00158, EC 2.7.4.22). Catalysed by uridylate kinase: pyrH (MO_003014).
2. UDP <=> UTP. ATP + UDP <=> ADP + UTP (R00156, EC 2.7.4.6). Catalysed by nucleoside-diphosphate kinase: ndk.
3. UTP <=> CTP. ATP + UTP + Ammonia <=> ADP + Orthophosphate + CTP (R00571, EC 6.3.4.2). Catalysed by CTP synthase: MO_001803. Alternatively: ATP + UTP + L-Glutamine + H2O <=> ADP + Orthophosphate + CTP + L-Glutamate (R00573, EC 6.3.4.2). Catalysed by CTP synthase: MO_001803.
4. CTP <=> CDP. ATP + CDP <=> ADP + CTP (R00570, EC 2.7.4.6). Catalysed by nucleoside-diphosphate kinase: ndk.

Reaction sequence 26
1. L-Aspartate <=> Iminoaspartate. L-Aspartate + Oxygen <=> Iminoaspartate + Hydrogen peroxide (R00481, EC 1.4.3.16). Catalysed by L-aspartate oxidase: MO_001693.
2. Iminoaspartate <=> Quinolinate. Quinolinate + 2 H2O + Orthophosphate <=> Iminoaspartate + Glycerone phosphate (R04292, EC 2.5.1.72). Catalysed by quinolinate synthase: nadA (MO_001692).
3. Quinolinate <=> Nicotinate D-ribonucleotide. Nicotinate D-ribonucleotide + Diphosphate + CO2 <=> Quinolinate + 5-Phospho-alpha-D-ribose 1-diphosphate (R03348, EC 2.4.2.19). Catalysed by nicotinate-nucleotide pyrophosphorylase (carboxylating): nadC (MO_001694).
4. Nicotinate D-ribonucleotide <=> Deamino-NAD+. ATP + Nicotinate D-ribonucleotide <=> Diphosphate + Deamino-NAD+ (R03005, EC 2.7.7.1, 2.7.7.18). Catalysed by nicotinate-nucleotide adenylyltransferase: nadD (MO_002539); HTH-type transcriptional regulator, transcriptional repressor of NAD biosynthesis genes: MO_000226.
5. Deamino-NAD+ <=> NAD+. ATP + Deamino-NAD+ + L-Glutamine + H2O <=> AMP + Diphosphate + NAD+ + L-Glutamate (R00257, EC 6.3.5.1). Catalysed by NAD+ synthase (glutamine-hydrolysing): MO_002558.

Reaction sequence 27
1. L-Valine <=> 3-Methyl-2-oxobutanoic acid. Reaction R01214 (MO_002313), as in step 5 of reaction sequence 7.
2. 3-Methyl-2-oxobutanoic acid <=> 2-Dehydropantoate. 5,10-Methylenetetrahydrofolate + 3-Methyl-2-oxobutanoic acid + H2O <=> Tetrahydrofolate + 2-Dehydropantoate (R01226, EC 2.1.2.11). Catalysed by 3-methyl-2-oxobutanoate hydroxymethyltransferase: panB (MO_002330).
3. 2-Dehydropantoate <=> (R)-Pantoate. (R)-Pantoate + NADP+ <=> 2-Dehydropantoate + NADPH + H+ (R02472, EC 1.1.1.169). Catalysed by 2-dehydropantoate 2-reductase: MO_002701.
4. New starting compound: L-Aspartate <=> beta-Alanine. L-Aspartate <=> beta-Alanine + CO2 (R00489, EC 4.1.1.11, 4.1.1.15). Catalysed by aspartate 1-decarboxylase: MO_003759; glutamate decarboxylase: MO_003591.
5. (R)-Pantoate + beta-Alanine <=> Pantothenate. ATP + (R)-Pantoate + beta-Alanine <=> AMP + Diphosphate + Pantothenate (R02473, EC 6.3.2.1). Catalysed by pantoate--beta-alanine ligase: panC (MO_003760).

Reaction sequence 28
1. Pantothenate <=> D-4'-Phosphopantothenate. ATP + Pantothenate <=> ADP + D-4'-Phosphopantothenate (R03018, EC 2.7.1.33). Catalysed by type I pantothenate kinase: coaA (MO_001175); type III pantothenate kinase: MO_003758.
2. D-4'-Phosphopantothenate <=> (R)-4'-Phosphopantothenoyl-L-cysteine. CTP + D-4'-Phosphopantothenate + L-Cysteine <=> CMP + Diphosphate + (R)-4'-Phosphopantothenoyl-L-cysteine (R04231, EC 6.3.2.5). Catalysed by phosphopantothenoylcysteine decarboxylase / phosphopantothenate---cysteine ligase: coaBC (MO_001497).
3. (R)-4'-Phosphopantothenoyl-L-cysteine <=> Pantetheine 4'-phosphate. (R)-4'-Phosphopantothenoyl-L-cysteine <=> Pantetheine 4'-phosphate + CO2 (R03269, EC 4.1.1.36). Catalysed by phosphopantothenoylcysteine decarboxylase / phosphopantothenate---cysteine ligase: coaBC.
4. Pantetheine 4'-phosphate <=> Dephospho-CoA. ATP + Pantetheine 4'-phosphate <=> Diphosphate + Dephospho-CoA (R03035, EC 2.7.7.3). Catalysed by pantetheine-phosphate adenylyltransferase: coaD (MO_003100).
5. Dephospho-CoA <=> CoA. ATP + Dephospho-CoA <=> ADP + CoA (R00130, EC 2.7.1.24). Catalysed by dephospho-CoA kinase: coaE (MO_001731).

Reaction sequence 29
1. Pimeloyl-[acyl-carrier protein] <=> 8-Amino-7-oxononanoate. Pimeloyl-[acyl-carrier protein] + L-Alanine <=> 8-Amino-7-oxononanoate + Acyl-carrier protein + CO2 (R10124, EC 2.3.1.47). Catalysed by 8-amino-7-oxononanoate synthase: MO_001683.
2. New starting compound: Pimeloyl-CoA <=> 8-Amino-7-oxononanoate. Pimeloyl-CoA + L-Alanine <=> 8-Amino-7-oxononanoate + CoA + CO2 (R03210, EC 2.3.1.47). Catalysed by 8-amino-7-oxononanoate synthase: MO_001683.
3. 8-Amino-7-oxononanoate <=> 7,8-Diaminononanoate. S-Adenosyl-L-methionine + 8-Amino-7-oxononanoate <=> S-Adenosyl-4-methylthio-2-oxobutanoate + 7,8-Diaminononanoate (R03231, EC 2.6.1.62). Catalysed by adenosylmethionine---8-amino-7-oxononanoate aminotransferase: MO_001682.
4. 7,8-Diaminononanoate <=> Dethiobiotin. ATP + 7,8-Diaminononanoate + CO2 <=> ADP + Orthophosphate + Dethiobiotin (R03182, EC 6.3.3.3). Catalysed by dethiobiotin synthetase: bioD (MO_001684).
5. Dethiobiotin <=> Biotin. Dethiobiotin + Sulfur donor + 2 S-Adenosyl-L-methionine + 2 e- + 2 H+ <=> Biotin + 2 L-Methionine + 2 5'-Deoxyadenosine (R01078, EC 2.8.1.6). Catalysed by biotin synthase: bioB (MO_001687).

Reaction sequence 30
1. L-Glutamate + L-Cysteine <=> gamma-L-Glutamyl-L-cysteine. ATP + L-Glutamate + L-Cysteine <=> ADP + Orthophosphate + gamma-L-Glutamyl-L-cysteine (R00894, EC 6.3.2.2). Catalysed by glutamate---cysteine ligase: egtA (MO_003860); glutamate---cysteine ligase / carboxylate-amine ligase: MO_000458.
2. New starting compound: L-Histidine <=> Hercynine. L-Histidine + 3 S-Adenosyl-L-methionine + H+ <=> Hercynine + 3 S-Adenosyl-L-homocysteine (R01169, EC 2.1.1.44). Catalysed by L-histidine Nalpha-methyltransferase: egtD (MO_003857).
3. gamma-L-Glutamyl-L-cysteine + Hercynine <=> gamma-L-Glutamyl-S-(hercyn-2-yl)-L-cysteine S-oxide. Hercynine + gamma-L-Glutamyl-L-cysteine + Oxygen <=> gamma-L-Glutamyl-S-(hercyn-2-yl)-L-cysteine S-oxide + H2O (R11013, EC 1.14.99.50). Catalysed by gamma-glutamyl hercynylcysteine S-oxide synthase: egtB (MO_003859).
4. gamma-L-Glutamyl-S-(hercyn-2-yl)-L-cysteine S-oxide <=> S-(Hercyn-2-yl)-L-cysteine S-oxide. gamma-L-Glutamyl-S-(hercyn-2-yl)-L-cysteine S-oxide + H2O <=> S-(Hercyn-2-yl)-L-cysteine S-oxide + L-Glutamate (R11021, EC 3.5.1.118). Catalysed by gamma-glutamyl hercynylcysteine S-oxide hydrolase: egtC (MO_003858).
5. S-(Hercyn-2-yl)-L-cysteine S-oxide <=> Ergothioneine. S-(Hercyn-2-yl)-L-cysteine S-oxide + Reduced acceptor <=> Ergothioneine + Pyruvate + Ammonia + Acceptor (R11023, EC 4.4.1.36). Catalysed by hercynylcysteine S-oxide lyase: egtE (MO_003856).

Reaction sequence 31
1. Decaprenol phosphate + UDP-N-acetyl-D-glucosamine <=> GlcNAc-pyrophosphoryldecaprenol. UDP-N-acetyl-D-glucosamine + Decaprenol phosphate <=> UMP + GlcNAc-pyrophosphoryldecaprenol (R12075, EC 2.7.8.35). Catalysed by UDP-GlcNAc:undecaprenyl-phosphate/decaprenyl-phosphate GlcNAc-1-phosphate transferase: rfe (MO_001397).
2. GlcNAc-pyrophosphoryldecaprenol + dTDP-L-rhamnose <=> Rhamnosyl-N-acetyl-glucosaminyl-decaprenyl diphosphate. dTDP-L-rhamnose + GlcNAc-pyrophosphoryldecaprenol <=> dTDP + Rhamnosyl-N-acetyl-glucosaminyl-decaprenyl diphosphate (R12077, EC 2.4.1.289). Catalysed by N-acetylglucosaminyl-diphospho-decaprenol L-rhamnosyltransferase: wbbL (MO_003411).
3. Rhamnosyl-N-acetyl-glucosaminyl-decaprenyl diphosphate + UDP-alpha-D-galactofuranose <=> Glycolipid 3. UDP-alpha-D-galactofuranose + Rhamnosyl-N-acetyl-glucosaminyl-decaprenyl diphosphate <=> UDP + Glycolipid 3 (R12078, EC 2.4.1.287). Catalysed by rhamnopyranosyl-N-acetylglucosaminyl-diphospho-decaprenol beta-1,3/1,4-galactofuranosyltransferase: glfT1 (MO_003933).
4. Glycolipid 3 <=> Glycolipid 4. UDP-alpha-D-galactofuranose + Glycolipid 3 <=> UDP + Glycolipid 4 (R12079, EC 2.4.1.287). Catalysed by rhamnopyranosyl-N-acetylglucosaminyl-diphospho-decaprenol beta-1,3/1,4-galactofuranosyltransferase: glfT1.
5. Glycolipid 4 <=> Glycolipid 5. UDP-alpha-D-galactofuranose + Glycolipid 4 <=> UDP + Glycolipid 5 (R12080, EC 2.4.1.288). Catalysed by galactofuranosylgalactofuranosylrhamnosyl-N-acetylglucosaminyl-diphospho-decaprenol beta-1,5/1,6-galactofuranosyltransferase: glfT2 (MO_003959).

Reaction sequence 32
1. L-Glutamate <=> 4-Aminobutanoate. L-Glutamate <=> 4-Aminobutanoate + CO2 (R00261, EC 4.1.1.15). Catalysed by glutamate decarboxylase: MO_003591.
2. 4-Aminobutanoate <=> Succinate semialdehyde. 4-Aminobutanoate + 2-Oxoglutarate <=> Succinate semialdehyde + L-Glutamate (R01648, EC 2.6.1.19). Catalysed by 4-aminobutyrate aminotransferase / (S)-3-amino-2-methylpropionate transaminase / 5-aminovalerate transaminase: gabT (MO_002717).
3. Succinate semialdehyde <=> Succinate. Succinate semialdehyde + NAD+ + H2O <=> Succinate + NADH + H+ (R00713, EC 1.2.1.16). Catalysed by succinate-semialdehyde dehydrogenase / glutarate-semialdehyde dehydrogenase: MO_000248, MO_001839. Alternatively: Succinate semialdehyde + NADP+ + H2O <=> Succinate + NADPH + H+ (R00714, EC 1.2.1.16, 1.2.1.79). Catalysed by succinate-semialdehyde dehydrogenase / glutarate-semialdehyde dehydrogenase: MO_000248, MO_001839.

Reaction sequence 33
1. IMP <=> N6-(1,2-Dicarboxyethyl)-AMP. GTP + IMP + L-Aspartate <=> GDP + Orthophosphate + N6-(1,2-Dicarboxyethyl)-AMP (R01135, EC 6.3.4.4). Catalysed by adenylosuccinate synthase: MO_000378.
2. N6-(1,2-Dicarboxyethyl)-AMP <=> AMP. N6-(1,2-Dicarboxyethyl)-AMP <=> Fumarate + AMP (R01083, EC 4.3.2.2). Catalysed by adenylosuccinate lyase: purB.
3. AMP <=> ADP. ATP + AMP <=> 2 ADP (R00127, EC 2.7.4.3). Catalysed by adenylate kinase: MO_000780.
4. ADP <=> ATP. ATP + NDP <=> ADP + Nucleoside triphosphate (R00331, EC 2.7.4.6). Catalysed by nucleoside-diphosphate kinase: ndk.

Reaction sequence 34
1. Sulfate <=> Adenylyl sulfate. ATP + Sulfate <=> Diphosphate + Adenylyl sulfate (R00529, EC 2.7.7.4). Catalysed by bifunctional enzyme CysN/CysC: cysC (MO_001378); sulfate adenylyltransferase subunit 2: cysD (MO_001377).
2. Adenylyl sulfate <=> 3'-Phosphoadenylyl sulfate. ATP + Adenylyl sulfate <=> ADP + 3'-Phosphoadenylyl sulfate (R00509, EC 2.7.1.25). Catalysed by bifunctional enzyme CysN/CysC: cysC.
3. 3'-Phosphoadenylyl sulfate <=> Sulfite. Thioredoxin + 3'-Phosphoadenylyl sulfate <=> Thioredoxin disulfide + Sulfite + Adenosine 3',5'-bisphosphate (R02021, EC 1.8.4.8). Catalysed by phosphoadenosine phosphosulfate reductase: MO_002506.
4. Sulfite <=> Hydrogen sulfide. Hydrogen sulfide + 6 Oxidized ferredoxin + 3 H2O <=> Sulfite + 6 Reduced ferredoxin + 6 H+ (R00859, EC 1.8.7.1). Catalysed by sulfite reductase (ferredoxin): sirA (MO_002505).

Reaction sequence 35
1. alpha-D-Glucose <=> alpha-D-Glucose 6-phosphate. Reaction R01786 (MO_000691), as in step 1 of reaction sequence 8. Alternatively: Reaction R02189 (MO_002823), as in step 1 of reaction sequence 8.
2. alpha-D-Glucose 6-phosphate <=> D-Glucose 1-phosphate. D-Glucose 1-phosphate <=> alpha-D-Glucose 6-phosphate (R00959, EC 5.4.2.2). Catalysed by phosphoglucomutase: pgm (MO_003214).
3. D-Glucose 1-phosphate <=> UDP-glucose. UTP + D-Glucose 1-phosphate <=> Diphosphate + UDP-glucose (R00289, EC 2.7.7.9). Catalysed by UTP--glucose-1-phosphate uridylyltransferase: MO_001064.

Reaction sequence 36
1. Glycine + Lipoylprotein <=> [Protein]-S8-aminomethyldihydrolipoyllysine + CO2 (R03425, EC 1.4.4.2). Catalysed by glycine cleavage system P protein (glycine dehydrogenase): gcvP (MO_001929).
2. [Protein]-S8-aminomethyldihydrolipoyllysine + Tetrahydrofolate <=> Dihydrolipoylprotein + 5,10-Methylenetetrahydrofolate + Ammonia (R04125, EC 2.1.2.10). Catalysed by glycine cleavage system T protein (aminomethyltransferase): gcvT (MO_002314).
3. Dihydrolipoylprotein <=> Lipoylprotein. Dihydrolipoylprotein + NAD+ <=> Lipoylprotein + NADH + H+ (R03815, EC 1.8.1.4). Catalysed by dihydrolipoyl dehydrogenase: lpdA.
4. From the substrate of step 2: Glycine + Tetrahydrofolate <=> Ammonia + 5,10-Methylenetetrahydrofolate. Glycine + Tetrahydrofolate + NAD+ <=> 5,10-Methylenetetrahydrofolate + Ammonia + CO2 + NADH + H+ (R01221, EC 1.4.1.27). Catalysed by glycine cleavage system P protein (glycine dehydrogenase): gcvP; dihydrolipoyl dehydrogenase: lpdA; glycine cleavage system T protein (aminomethyltransferase): gcvT; glycine cleavage system H protein: gcvH (MO_001924).

Reaction sequence 37
1. 3-Methyl-2-oxobutanoic acid + Acetyl-CoA <=> alpha-Isopropylmalate. alpha-Isopropylmalate + CoA <=> Acetyl-CoA + 3-Methyl-2-oxobutanoic acid + H2O (R01213, EC 2.3.3.13). Catalysed by 2-isopropylmalate synthase: leuA (MO_003867).
2. alpha-Isopropylmalate => (2R,3S)-3-Isopropylmalate. alpha-Isopropylmalate <=> 2-Isopropylmaleate + H2O (R03968, EC 4.2.1.33). Catalysed by 3-isopropylmalate/(R)-2-methylmalate dehydratase large subunit: leuC (MO_003124); 3-isopropylmalate/(R)-2-methylmalate dehydratase small subunit: leuD (MO_003123). Then: (2R,3S)-3-Isopropylmalate <=> 2-Isopropylmaleate + H2O (R04001, EC 4.2.1.33). Catalysed by 3-isopropylmalate/(R)-2-methylmalate dehydratase large subunit: leuC; 3-isopropylmalate/(R)-2-methylmalate dehydratase small subunit: leuD.
3. (2R,3S)-3-Isopropylmalate <=> 4-Methyl-2-oxopentanoate. (2R,3S)-3-Isopropylmalate + NAD+ <=> (2S)-2-Isopropyl-3-oxosuccinate + NADH + H+ (R04426, EC 1.1.1.85). Catalysed by 3-isopropylmalate dehydrogenase: MO_003133. Then: 4-Methyl-2-oxopentanoate + CO2 <=> (2S)-2-Isopropyl-3-oxosuccinate (R01652). Non-enzymatic.

Reaction sequence 38
1. D-Glucose 1-phosphate <=> dTDP-glucose. dTTP + D-Glucose 1-phosphate <=> Diphosphate + dTDP-glucose (R02328, EC 2.7.7.24). Catalysed by glucose-1-phosphate thymidylyltransferase: rfbA (MO_000354).
2. dTDP-glucose <=> dTDP-4-oxo-6-deoxy-D-glucose. dTDP-glucose <=> dTDP-4-oxo-6-deoxy-D-glucose + H2O (R06513, EC 4.2.1.46). Catalysed by dTDP-glucose 4,6-dehydratase: rfbB (MO_003622), MO_003935.
3. dTDP-4-oxo-6-deoxy-D-glucose <=> dTDP-4-dehydro-beta-L-rhamnose (R06514, EC 5.1.3.13). Catalysed by dTDP-4-dehydrorhamnose 3,5-epimerase: rfbC (MO_003623).
4. dTDP-4-dehydro-beta-L-rhamnose <=> dTDP-L-rhamnose. dTDP-L-rhamnose + NADP+ <=> dTDP-4-dehydro-beta-L-rhamnose + NADPH + H+ (R02777, EC 1.1.1.133). Catalysed by dTDP-4-dehydrorhamnose reductase: rfbD (MO_003412).

Reaction sequence 39 (genes listed for only part of it)
1. D-Glucose 1-phosphate <=> UDP-glucose. Reaction R00289 (MO_001064), as in step 3 of reaction sequence 35.
2. UDP-glucose <=> Amylose. UDP-glucose + Amylose <=> UDP + Amylose (R00292, EC 2.4.1.11). Catalysed by glycogen synthase: MO_003176.
3. From the substrate of step 1: D-Glucose 1-phosphate <=> ADP-glucose. ATP + D-Glucose 1-phosphate <=> Diphosphate + ADP-glucose (R00948, EC 2.7.7.27). Catalysed by glucose-1-phosphate adenylyltransferase: glgC (MO_001303).
4. ADP-glucose <=> Amylose. Reaction R02421.
5. Amylose <=> Starch (R02110, EC 2.4.1.18). Catalysed by 1,4-alpha-glucan branching enzyme: glgB (MO_001425); 1,4-alpha-glucan branching enzyme: MO_003175.

Reaction sequence 40
1. Octanoyl-[acp] <=> [Lipoyl-carrier protein E2]-N6-octanoyl-L-lysine. Octanoyl-[acp] + Lipoyl-carrier protein E2 <=> [Lipoyl-carrier protein E2]-N6-octanoyl-L-lysine + Acyl-carrier protein (R12427, EC 2.3.1.181). Catalysed by lipoyl(octanoyl) transferase: lipB (MO_002320).
2. [Lipoyl-carrier protein E2]-N6-octanoyl-L-lysine <=> Enzyme N6-(dihydrolipoyl)lysine. [Lipoyl-carrier protein E2]-N6-octanoyl-L-lysine + [Fe-S] cluster scaffold protein carrying a [4Fe-4S]2+ cluster + 2 S-Adenosyl-L-methionine + 2 Reduced [2Fe-2S] ferredoxin + 8 H+ <=> Enzyme N6-(dihydrolipoyl)lysine + [Fe-S] cluster scaffold protein + 2 Hydrogen sulfide + 4 Fe2+ + 2 L-Methionine + 2 5'-Deoxyadenosine + 2 Oxidized [2Fe-2S] ferredoxin (R12423, EC 2.8.1.8). Catalysed by lipoyl synthase: lipA (MO_002321).
3. From the substrate of step 1: Octanoyl-[acp] <=> [Glycine cleavage system H]-N6-octanoyl-L-lysine. Octanoyl-[acp] + Glycine cleavage system H <=> [Glycine cleavage system H]-N6-octanoyl-L-lysine + Acyl-carrier protein (R12428, EC 2.3.1.181). Catalysed by lipoyl(octanoyl) transferase: lipB.
4. [Glycine cleavage system H]-N6-octanoyl-L-lysine <=> Dihydrolipoylprotein. [Glycine cleavage system H]-N6-octanoyl-L-lysine + [Fe-S] cluster scaffold protein carrying a [4Fe-4S]2+ cluster + 2 S-Adenosyl-L-methionine + 2 Reduced [2Fe-2S] ferredoxin + 8 H+ <=> Dihydrolipoylprotein + [Fe-S] cluster scaffold protein + 2 Hydrogen sulfide + 4 Fe2+ + 2 L-Methionine + 2 5'-Deoxyadenosine + 2 Oxidized [2Fe-2S] ferredoxin (R12424, EC 2.8.1.8). Catalysed by lipoyl synthase: lipA.

Reaction sequence 41
1. L-Ornithine <=> L-Glutamate 5-semialdehyde. L-Ornithine + 2-Oxoglutarate <=> L-Glutamate 5-semialdehyde + L-Glutamate (R00667, EC 2.6.1.13). Catalysed by ornithine--oxo-acid transaminase: MO_002437.
2. L-Glutamate 5-semialdehyde <=> (S)-1-Pyrroline-5-carboxylate. L-Glutamate 5-semialdehyde <=> (S)-1-Pyrroline-5-carboxylate + H2O (R03314). Non-enzymatic.
3. (S)-1-Pyrroline-5-carboxylate <=> L-Proline. L-Proline + NAD+ <=> (S)-1-Pyrroline-5-carboxylate + NADH + H+ (R01248, EC 1.5.1.2). Catalysed by pyrroline-5-carboxylate reductase: proC (MO_000529). Alternatively: L-Proline + NADP+ <=> (S)-1-Pyrroline-5-carboxylate + NADPH + H+ (R01251, EC 1.5.1.2). Catalysed by pyrroline-5-carboxylate reductase: proC.
4. L-Proline <=> (S)-1-Pyrroline-5-carboxylate. L-Proline + Quinone <=> (S)-1-Pyrroline-5-carboxylate + Hydroquinone (R01253, EC 1.5.5.2). Catalysed by proline dehydrogenase: MO_001278.

Reaction sequence 42
1. 3-Phospho-D-glycerate <=> 3-Phosphonooxypyruvate. 3-Phospho-D-glycerate + NAD+ <=> 3-Phosphonooxypyruvate + NADH + H+ (R01513, EC 1.1.1.95). Catalysed by D-3-phosphoglycerate dehydrogenase / 2-oxoglutarate reductase: serA (MO_000775), serA (MO_003134).
2. 3-Phosphonooxypyruvate <=> O-Phospho-L-serine. O-Phospho-L-serine + 2-Oxoglutarate <=> 3-Phosphonooxypyruvate + L-Glutamate (R04173, EC 2.6.1.52). Catalysed by phosphoserine aminotransferase: serC (MO_000944).

The pathway described above: Metabolic pathways - Mycobacterium orygis
KEGG pathway mory01100
